1886.0 (lanl/friendlyNets): Glycine, serine and threonine metabolism
Organism: Streptomyces albidoflavus
27 reactions and 52 genes.
The model file names no subsystems; reactions are grouped by the subsystem or pathway that their identifiers have in BiGG, VMH, KEGG or MetaCyc, so a group may be only a fragment of its pathway.

1. ATP:L-aspartate 4-phosphotransferase (rxn00337_c0), EC 2.7.2.4
   ATP + L-Aspartate <-> 4-Phospho-L-aspartate + ADP  (cytosol)
   Genes: QXQ26104.1

2. L-Aspartate-4-semialdehyde:NADP+ oxidoreductase (phosphorylating) (rxn01643_c0), EC 1.2.1.11
   NADPH + H+ + 4-Phospho-L-aspartate -> NADP + Phosphate + L-Aspartate4-semialdehyde  (cytosol)
   Genes: QXQ24693.1 or QXQ26105.1

3. L-Homoserine:NAD+ oxidoreductase (rxn01301_c0), EC 1.1.1.3
   L-Homoserine + NAD <-> NADH + H+ + L-Aspartate4-semialdehyde  (cytosol)
   Genes: QXQ23326.1 or QXQ28994.1

4. L-Homoserine:NADP+ oxidoreductase (rxn01302_c0), EC 1.1.1.3
   NADP + L-Homoserine <-> NADPH + H+ + L-Aspartate4-semialdehyde  (cytosol)
   Genes: QXQ23326.1 or QXQ28994.1

5. ATP:(R)-glycerate 3-phosphotransferase (rxn01102_c0), EC 2.7.1.31
   Glycerate + ATP -> 3-Phosphoglycerate + ADP + H+  (cytosol)
   Genes: QXQ28136.1 or QXQ24281.1

6. 3-Phospho-D-glycerate:NAD+ 2-oxidoreductase (rxn01101_c0), EC 1.1.1.95
   NAD + 3-Phosphoglycerate <-> 3-Phosphonooxypyruvate + NADH + H+  (cytosol)
   Genes: QXQ26182.1 or QXQ25048.1 or QXQ29011.1 or QXQ27380.1 or QXQ26999.1 or QXQ26388.1

7. 3-Phosphoserine:2-oxoglutarate aminotransferase (rxn02914_c0), EC 2.6.1.52
   2-Oxoglutarate + phosphoserine <-> L-Glutamate + 3-Phosphonooxypyruvate  (cytosol)
   Genes: QXQ26518.1

8. Aminoacetone:oxygen oxidoreductase(deaminating)(flavin-containing) (rxn01833_c0), EC 1.4.3.21, 1.4.3.4
   Aminoacetone + H2O + O2 -> 2-Oxopropanal + NH3 + H2O2  (cytosol)
   Genes: QXQ26225.1 or QXQ23595.1

9. ATP:L-homoserine O-phosphotransferase (rxn01300_c0), EC 2.7.1.39
   ATP + L-Homoserine -> O-Phospho-L-homoserine + ADP + H+  (cytosol)
   Genes: QXQ27227.1

10. O-phospho-L-homoserine phosphate-lyase (adding water;L-threonine-forming) (rxn01069_c0), EC 4.2.3.1, 4.2.99.2
   H2O + O-Phospho-L-homoserine -> Phosphate + L-Threonine  (cytosol)
   Genes: QXQ27226.1

11. L-threonine ammonia-lyase (2-oxobutanoate-forming) (rxn00737_c0), EC 4.3.1.19
   L-Threonine -> 2-Oxobutyrate + NH3  (cytosol)
   Genes: QXQ24934.1

12. L-threonine acetaldehyde-lyase (glycine-forming) (rxn00541_c0), EC 4.1.2.5
   L-Threonine <-> Glycine + Acetaldehyde  (cytosol)
   Genes: QXQ29090.1

13. 5,10-Methylenetetrahydrofolate:glycine hydroxymethyltransferase (rxn00692_c0), EC 2.1.2.1
   H2O + Glycine + 5-10-Methylenetetrahydrofolate <-> Tetrahydrofolate + L-Serine  (cytosol)
   Genes: QXQ27341.1

14. L-serine ammonia-lyase (rxn00165_c0), EC 4.2.1.13, 4.3.1.17, 4.3.1.19
   L-Serine -> Pyruvate + NH3  (cytosol)
   Genes: QXQ25609.1 or QXQ28495.1 or QXQ24934.1 or (QXQ27340.1 and QXQ27340.1)

15. L-serine hydro-lyase [adding 1-C-(indol-3-yl)glycerol 3-phosphate; L-tryptophan and glyceraldehyde-3-phosphate-forming] (rxn01964_c0), EC 4.2.1.20
   L-Serine + Indoleglycerol phosphate -> H2O + L-Tryptophan + Glyceraldehyde3-phosphate  (cytosol)
   Genes: QXQ24186.1 and (QXQ28125.1 or QXQ24185.1)

16. L-serine hydro-lyase (adding homocysteine; L-cystathionine-forming) (rxn15167_c0), EC 4.2.1.22
   L-Serine + Homocysteine <-> (2R)-2-azaniumyl-4-{[(2R)-2-azaniumyl-2-carboxylatoethyl]sulfanyl}butanoate + H2O  (cytosol)
   Genes: QXQ26785.1

17. S-aminomethyldihydrolipoylprotein:(6S)-tetrahydrofolate aminomethyltransferase (ammonia-forming) (rxn06600_c0), EC 2.1.2.10
   Tetrahydrofolate + S-Aminomethyldihydrolipoylprotein -> NH3 + 5-10-Methylenetetrahydrofolate + Dihydrolipolprotein  (cytosol)
   Genes: QXQ27342.1 and QXQ27343.1

18. dihydrolipoylprotein:NAD+ oxidoreductase (rxn06493_c0), EC 1.8.1.4
   Dihydrolipolprotein + NAD <-> Lipoylprotein + NADH + H+  (cytosol)
   Genes: QXQ27974.1

19. glycine:lipoylprotein oxidoreductase (decarboxylating and acceptor-aminomethylating) (rxn06377_c0), EC 1.4.4.2
   Glycine + H+ + Lipoylprotein -> S-Aminomethyldihydrolipoylprotein + CO2  (cytosol)
   Genes: QXQ23615.1

20. glycine:oxygen oxidoreductase (deaminating) (rxn00269_c0), EC 1.4.3.19, 1.4.3.2, 1.4.3.3
   H2O + O2 + Glycine -> NH3 + H2O2 + Glyoxalate  (cytosol)
   Genes: QXQ28773.1 or QXQ28297.1

21. L-Allothreonine acetaldehyde-lyase (rxn04142_c0), EC 4.1.2.48, 4.1.2.49, 4.1.2.5
   L-Allothreonine <-> Glycine + Acetaldehyde  (cytosol)
   Genes: QXQ29090.1

22. O-phospho-L-serine phosphohydrolase (rxn00420_c0), EC 3.1.3.3
   phosphoserine + H2O -> Phosphate + L-Serine  (cytosol)
   Genes: QXQ24027.1 or QXQ28853.1 or QXQ26148.1 or QXQ26351.1

23. L-cystathionine cysteine-lyase (deaminating; 2-oxobutanoate-forming) (rxn00742_c0), EC 4.4.1.1
   H2O + Cystathionine -> NH3 + L-Cysteine + 2-Oxobutyrate  (cytosol)
   Genes: QXQ24938.1 or QXQ25947.1

24. D-serine ammonia-lyase (rxn00166_c0), EC 4.3.1.18
   D-Serine -> NH3 + Pyruvate  (cytosol)
   Genes: QXQ24906.1

25. choline dehydrogenase (rxn10770_c0), EC 1.1.1.1
   NAD + Choline <-> NADH + H+ + Betaine aldehyde  (cytosol)
   Genes: QXQ28799.1 or QXQ28873.1 or QXQ24753.1 or QXQ23299.1 or QXQ27949.1 or QXQ28620.1 or QXQ25454.1 or QXQ28713.1 or QXQ24941.1 or QXQ23495.1

26. p-cumic alcohol:NAD+ oxidoreductase (rxn01867_c0), EC 1.2.1.8
   Betaine aldehyde + H2O + NAD -> BET + NADH + 2 H+  (cytosol)
   Genes: QXQ25075.1

27. p-Cumic alcohol:NADP+ oxidoreductase (rxn01868_c0), EC 1.2.1.8
   H2O + NADP + Betaine aldehyde -> NADPH + 2 H+ + BET  (cytosol)
   Genes: QXQ25075.1

Genes: QXQ25075.1, QXQ25609.1, QXQ28495.1, QXQ24934.1, QXQ27340.1, QXQ27974.1, QXQ26104.1, QXQ28136.1, QXQ24281.1, QXQ27341.1, QXQ28773.1, QXQ28297.1, QXQ26225.1, QXQ23595.1, QXQ23326.1, QXQ28994.1, QXQ24693.1, QXQ26105.1, QXQ27227.1, QXQ24027.1, QXQ28853.1, QXQ26148.1, QXQ26351.1, QXQ27226.1, QXQ23615.1, QXQ26182.1, QXQ25048.1, QXQ29011.1, QXQ27380.1, QXQ26999.1, QXQ26388.1, QXQ27342.1, QXQ27343.1, QXQ24938.1, QXQ25947.1, QXQ24906.1, QXQ29090.1, QXQ28799.1, QXQ28873.1, QXQ24753.1, QXQ23299.1, QXQ27949.1, QXQ28620.1, QXQ25454.1, QXQ28713.1, QXQ24941.1, QXQ23495.1, QXQ24186.1, QXQ28125.1, QXQ24185.1, QXQ26518.1, QXQ26785.1